Pathway: Metabolic pathways - Actinopolyspora erythraea (part 3 of 5)
KEGG pathway aey01100
Organism: Actinopolyspora erythraea (Prokaryotes > Bacteria > Actinomycetota > Actinopolyspora)
Projected from a reference pathway through KEGG orthologs, so not all of it need apply to this organism.
Only part of this genome's gene assignments is listed here.

F420 biosynthesis, archaea (module M00378, partly present):
(4) (2S)-Lactyl-2-diphospho-5'-guanosine + 7,8-Didemethyl-8-hydroxy-5-deazariboflavin <=> Coenzyme F420-0. 7,8-Didemethyl-8-hydroxy-5-deazariboflavin + (2S)-Lactyl-2-diphospho-5'-guanosine <=> Coenzyme F420-0 + GMP (R09398, EC 2.7.8.28). Catalysed by LPPG:FO 2-phospho-L-lactate transferase: CDG81_04210.
(5) Coenzyme F420-0 <=> Coenzyme F420-1. Reaction R09399.
(6) Coenzyme F420-1 <=> Coenzyme F420. Reaction R09400.

Dihydrokalafungin biosynthesis, octaketide => dihydrokalafungin (module M00779, partly present):
(1) Octaketide bicyclic intermediate <=> (S)-Chiral alcohol. Octaketide bicyclic intermediate + NADPH + H+ <=> (S)-Chiral alcohol + NADP+ (R09306, EC 1.1.1.-). Catalysed by ketoreductase RED1: CDG81_08720.
(2) (S)-Chiral alcohol <=> (S)-Hemiketal (R09307). Catalysed by ketoreductase RED1: CDG81_08720.
(3) (S)-Hemiketal <=> (S)-DNPA. (S)-Hemiketal <=> (S)-DNPA + H2O (R09308, EC 4.2.1.-). Catalysed by ketoreductase RED1: CDG81_08720; dehydratase: CDG81_08825.
(4) (S)-DNPA <=> 6-Deoxydihydrokalafungin. Reaction R06695.
(5) 6-Deoxydihydrokalafungin => Dihydrokalafungin. 6-Deoxydihydrokalafungin + Reduced FMN + Oxygen <=> Dihydrokalafungin + FMN + H2O (R09314). Then: Reduced FMN + NAD+ <=> FMN + NADH + H+ (R05705, EC 1.5.1.-). Catalysed by flavin reductase ActVB: CDG81_21365. Then: 6-Deoxydihydrokalafungin + Oxygen <=> Dihydrokalafungin + H2O (R06696).

Isoleucine biosynthesis, pyruvate => 2-oxobutanoate (module M00535, partly present):
(1) Pyruvate <=> (R)-2-Methylmalate. Reaction R07399.
(2) (R)-2-Methylmalate <=> 2-Methylmaleate. (R)-2-Methylmalate <=> 2-Methylmaleate + H2O (R03896, EC 4.2.1.35). Catalysed by 3-isopropylmalate/(R)-2-methylmalate dehydratase large subunit: leuC; 3-isopropylmalate/(R)-2-methylmalate dehydratase small subunit: leuD.
(3) 2-Methylmaleate <=> D-erythro-3-Methylmalate. 2-Methylmaleate + H2O <=> D-erythro-3-Methylmalate (R03898, EC 4.2.1.35). Catalysed by 3-isopropylmalate/(R)-2-methylmalate dehydratase large subunit: leuC; 3-isopropylmalate/(R)-2-methylmalate dehydratase small subunit: leuD.
(4) D-erythro-3-Methylmalate <=> 2-Oxobutanoate. 2-Oxobutanoate + CO2 + NADH + H+ <=> D-erythro-3-Methylmalate + NAD+ (R00994, EC 1.1.1.85). Catalysed by 3-isopropylmalate dehydrogenase: CDG81_06900.

dTDP-L-Rha biosynthesis, Glc-1P => dTDP-L-Rha (module M00793, partly present):
(1) D-Glucose 1-phosphate <=> dTDP-glucose. dTTP + D-Glucose 1-phosphate <=> Diphosphate + dTDP-glucose (R02328, EC 2.7.7.24). Catalysed by glucose-1-phosphate thymidylyltransferase: rfbA (CDG81_20380).
(2) dTDP-glucose <=> dTDP-4-oxo-6-deoxy-D-glucose. dTDP-glucose <=> dTDP-4-oxo-6-deoxy-D-glucose + H2O (R06513, EC 4.2.1.46). Catalysed by dTDP-glucose 4,6-dehydratase: rfbB (CDG81_04085).
(3) dTDP-4-oxo-6-deoxy-D-glucose <=> dTDP-4-dehydro-beta-L-rhamnose. Reaction R06514.
(4) dTDP-4-dehydro-beta-L-rhamnose <=> dTDP-L-rhamnose. dTDP-L-rhamnose + NADP+ <=> dTDP-4-dehydro-beta-L-rhamnose + NADPH + H+ (R02777, EC 1.1.1.133). Catalysed by dTDP-4-dehydrorhamnose reductase: rfbD (CDG81_04090).

Guanine ribonucleotide degradation, GMP => Urate (module M00959, partly present):
(1) GMP <=> Guanosine. GMP + H2O <=> Guanosine + Orthophosphate (R01227, EC 3.1.3.5). Catalysed by 5'-nucleotidase: CDG81_02630.
(2) Guanosine <=> Guanine. Guanosine + Orthophosphate <=> Guanine + alpha-D-Ribose 1-phosphate (R02147, EC 2.4.2.1). Catalysed by purine-nucleoside/S-methyl-5'-thioadenosine phosphorylase / adenosine deaminase: CDG81_07880.
(3) Guanine <=> Xanthine. Reaction R01676.
(4) Xanthine <=> Urate. Reaction R02103 (CDG81_17920, CDG81_17930), as in step 1 of module M00546.

Assimilatory nitrate reduction, nitrate => ammonia (module M00531, partly present):
(1) Nitrate <=> Nitrite. Nitrite + Acceptor + H2O <=> Nitrate + Reduced acceptor (R00798, EC 1.7.99.-). Catalysed by assimilatory nitrate reductase catalytic subunit: CDG81_09320, CDG81_12705.
(2) Nitrite <=> Ammonia. Ammonia + 3 NAD+ + 2 H2O <=> Nitrite + 3 NADH + 3 H+ (R00787, EC 1.7.1.15). Catalysed by nitrite reductase (NADH) small subunit: nirD (CDG81_09305).

Zeaxanthin biosynthesis, lycopene => beta-carotene => zeaxanthin (module M01045, partly present):
(1) Lycopene <=> gamma-Carotene (R05341, EC 5.5.1.19). Catalysed by lycopene beta-cyclase: CDG81_14370.
(2) gamma-Carotene <=> beta-Carotene (R03824, EC 5.5.1.19). Catalysed by lycopene beta-cyclase: CDG81_14370.
(3) beta-Carotene => beta-Cryptoxanthin. Reaction R07558.
(4) beta-Cryptoxanthin => Zeaxanthin. Reaction R07559.

Further reactions:
- Acetoacetyl-[acp] <=> (3R)-3-Hydroxybutanoyl-[acyl-carrier protein]. (3R)-3-Hydroxybutanoyl-[acyl-carrier protein] + NADP+ <=> Acetoacetyl-[acp] + NADPH + H+ (R04533, EC 1.1.1.100). Catalysed by 3-oxoacyl-[acyl-carrier protein] reductase: CDG81_08210, CDG81_13330, CDG81_18250, CDG81_22710, CDG81_22880.
- (3R)-3-Hydroxybutanoyl-[acyl-carrier protein] <=> But-2-enoyl-[acyl-carrier protein]. (3R)-3-Hydroxybutanoyl-[acyl-carrier protein] <=> But-2-enoyl-[acyl-carrier protein] + H2O (R04428, EC 4.2.1.59). Catalysed by 3-hydroxyacyl-[acyl-carrier-protein] dehydratase: CDG81_18325, CDG81_18330.
- Butyryl-[acp] + Malonyl-[acyl-carrier protein] <=> 3-Oxohexanoyl-[acp]. Butyryl-[acp] + Malonyl-[acyl-carrier protein] <=> 3-Oxohexanoyl-[acp] + CO2 + Acyl-carrier protein (R04952, EC 2.3.1.179). Catalysed by 3-oxoacyl-[acyl-carrier-protein] synthase II: CDG81_06440, CDG81_18305, CDG81_18315, CDG81_18345, CDG81_18375.
- 3-Oxohexanoyl-[acp] <=> (3R)-3-Hydroxyhexanoyl-[acyl-carrier protein]. (3R)-3-Hydroxyhexanoyl-[acyl-carrier protein] + NADP+ <=> 3-Oxohexanoyl-[acp] + NADPH + H+ (R04953, EC 1.1.1.100). Catalysed by 3-oxoacyl-[acyl-carrier protein] reductase: CDG81_08210, CDG81_13330, CDG81_18250, CDG81_22710, CDG81_22880.
- (3R)-3-Hydroxyhexanoyl-[acyl-carrier protein] <=> trans-Hex-2-enoyl-[acp]. (3R)-3-Hydroxyhexanoyl-[acyl-carrier protein] <=> trans-Hex-2-enoyl-[acp] + H2O (R04954, EC 4.2.1.59). Catalysed by 3-hydroxyacyl-[acyl-carrier-protein] dehydratase: CDG81_18325, CDG81_18330.
- Hexanoyl-[acp] + Malonyl-[acyl-carrier protein] <=> 3-Oxooctanoyl-[acp]. Hexanoyl-[acp] + Malonyl-[acyl-carrier protein] <=> 3-Oxooctanoyl-[acp] + CO2 + Acyl-carrier protein (R04957, EC 2.3.1.179). Catalysed by 3-oxoacyl-[acyl-carrier-protein] synthase II: CDG81_06440, CDG81_18305, CDG81_18315, CDG81_18345, CDG81_18375.
- 3-Oxooctanoyl-[acp] <=> (3R)-3-Hydroxyoctanoyl-[acyl-carrier protein]. (3R)-3-Hydroxyoctanoyl-[acyl-carrier protein] + NADP+ <=> 3-Oxooctanoyl-[acp] + NADPH + H+ (R04536, EC 1.1.1.100). Catalysed by 3-oxoacyl-[acyl-carrier protein] reductase: CDG81_08210, CDG81_13330, CDG81_18250, CDG81_22710, CDG81_22880.
- (3R)-3-Hydroxyoctanoyl-[acyl-carrier protein] <=> trans-Oct-2-enoyl-[acp]. (3R)-3-Hydroxyoctanoyl-[acyl-carrier protein] <=> trans-Oct-2-enoyl-[acp] + H2O (R04537, EC 4.2.1.59). Catalysed by 3-hydroxyacyl-[acyl-carrier-protein] dehydratase: CDG81_18325, CDG81_18330.
- Octanoyl-[acp] + Malonyl-[acyl-carrier protein] <=> 3-Oxodecanoyl-[acp]. Octanoyl-[acp] + Malonyl-[acyl-carrier protein] <=> 3-Oxodecanoyl-[acp] + CO2 + Acyl-carrier protein (R04960, EC 2.3.1.179). Catalysed by 3-oxoacyl-[acyl-carrier-protein] synthase II: CDG81_06440, CDG81_18305, CDG81_18315, CDG81_18345, CDG81_18375.
- 3-Oxodecanoyl-[acp] <=> (3R)-3-Hydroxydecanoyl-[acyl-carrier protein]. (3R)-3-Hydroxydecanoyl-[acyl-carrier protein] + NADP+ <=> 3-Oxodecanoyl-[acp] + NADPH (R04534, EC 1.1.1.100). Catalysed by 3-oxoacyl-[acyl-carrier protein] reductase: CDG81_08210, CDG81_13330, CDG81_18250, CDG81_22710, CDG81_22880.
- (3R)-3-Hydroxydecanoyl-[acyl-carrier protein] <=> trans-Dec-2-enoyl-[acp]. (3R)-3-Hydroxydecanoyl-[acyl-carrier protein] <=> trans-Dec-2-enoyl-[acp] + H2O (R04535, EC 4.2.1.59). Catalysed by 3-hydroxyacyl-[acyl-carrier-protein] dehydratase: CDG81_18325, CDG81_18330.
- Decanoyl-[acp] + Malonyl-[acyl-carrier protein] <=> 3-Oxododecanoyl-[acp]. Decanoyl-[acp] + Malonyl-[acyl-carrier protein] <=> 3-Oxododecanoyl-[acp] + CO2 + Acyl-carrier protein (R04963, EC 2.3.1.179). Catalysed by 3-oxoacyl-[acyl-carrier-protein] synthase II: CDG81_06440, CDG81_18305, CDG81_18315, CDG81_18345, CDG81_18375.
- 3-Oxododecanoyl-[acp] <=> (3R)-3-Hydroxydodecanoyl-[acyl-carrier protein]. (3R)-3-Hydroxydodecanoyl-[acyl-carrier protein] + NADP+ <=> 3-Oxododecanoyl-[acp] + NADPH + H+ (R04964, EC 1.1.1.100). Catalysed by 3-oxoacyl-[acyl-carrier protein] reductase: CDG81_08210, CDG81_13330, CDG81_18250, CDG81_22710, CDG81_22880.
- (3R)-3-Hydroxydodecanoyl-[acyl-carrier protein] <=> trans-Dodec-2-enoyl-[acp]. (3R)-3-Hydroxydodecanoyl-[acyl-carrier protein] <=> trans-Dodec-2-enoyl-[acp] + H2O (R04965, EC 4.2.1.59). Catalysed by 3-hydroxyacyl-[acyl-carrier-protein] dehydratase: CDG81_18325, CDG81_18330.
- Dodecanoyl-[acyl-carrier protein] + Malonyl-[acyl-carrier protein] <=> 3-Oxotetradecanoyl-[acp]. Dodecanoyl-[acyl-carrier protein] + Malonyl-[acyl-carrier protein] <=> 3-Oxotetradecanoyl-[acp] + CO2 + Acyl-carrier protein (R04726, EC 2.3.1.179). Catalysed by 3-oxoacyl-[acyl-carrier-protein] synthase II: CDG81_06440, CDG81_18305, CDG81_18315, CDG81_18345, CDG81_18375.
- 3-Oxotetradecanoyl-[acp] <=> (3R)-3-Hydroxytetradecanoyl-[acyl-carrier protein]. (3R)-3-Hydroxytetradecanoyl-[acyl-carrier protein] + NADP+ <=> 3-Oxotetradecanoyl-[acp] + NADPH + H+ (R04566, EC 1.1.1.100). Catalysed by 3-oxoacyl-[acyl-carrier protein] reductase: CDG81_08210, CDG81_13330, CDG81_18250, CDG81_22710, CDG81_22880.
- (3R)-3-Hydroxytetradecanoyl-[acyl-carrier protein] <=> trans-Tetradec-2-enoyl-[acp]. (3R)-3-Hydroxytetradecanoyl-[acyl-carrier protein] <=> trans-Tetradec-2-enoyl-[acp] + H2O (R04568, EC 4.2.1.59). Catalysed by 3-hydroxyacyl-[acyl-carrier-protein] dehydratase: CDG81_18325, CDG81_18330.
- Tetradecanoyl-[acp] + Malonyl-[acyl-carrier protein] <=> 3-Oxohexadecanoyl-[acp]. Tetradecanoyl-[acp] + Malonyl-[acyl-carrier protein] <=> 3-Oxohexadecanoyl-[acp] + CO2 + Acyl-carrier protein (R04968, EC 2.3.1.179). Catalysed by 3-oxoacyl-[acyl-carrier-protein] synthase II: CDG81_06440, CDG81_18305, CDG81_18315, CDG81_18345, CDG81_18375.
- 3-Oxohexadecanoyl-[acp] <=> (3R)-3-Hydroxypalmitoyl-[acyl-carrier protein]. (3R)-3-Hydroxypalmitoyl-[acyl-carrier protein] + NADP+ <=> 3-Oxohexadecanoyl-[acp] + NADPH + H+ (R04543, EC 1.1.1.100). Catalysed by 3-oxoacyl-[acyl-carrier protein] reductase: CDG81_08210, CDG81_13330, CDG81_18250, CDG81_22710, CDG81_22880.
- (3R)-3-Hydroxypalmitoyl-[acyl-carrier protein] <=> trans-Hexadec-2-enoyl-[acp]. (3R)-3-Hydroxypalmitoyl-[acyl-carrier protein] <=> trans-Hexadec-2-enoyl-[acp] + H2O (R04544, EC 4.2.1.59). Catalysed by 3-hydroxyacyl-[acyl-carrier-protein] dehydratase: CDG81_18325, CDG81_18330.
- 3-Hydroxypropionyl-CoA <=> Propenoyl-CoA. 3-Hydroxypropionyl-CoA <=> Propenoyl-CoA + H2O (R03045, EC 4.2.1.17). Catalysed by enoyl-CoA hydratase: CDG81_05410; 3-hydroxyacyl-CoA dehydrogenase / enoyl-CoA hydratase / 3-hydroxybutyryl-CoA epimerase: CDG81_04860.
- Succinate semialdehyde <=> 4-Hydroxybutanoic acid. 4-Hydroxybutanoic acid + NADP+ <=> Succinate semialdehyde + H+ + NADPH (R09281, EC 1.1.1.-). Catalysed by succinate semialdehyde reductase (NADPH): CDG81_05870.
- 4-Hydroxy-2-oxopentanoate <=> Pyruvate + Acetaldehyde. Acetaldehyde + Pyruvate <=> 4-Hydroxy-2-oxopentanoate (R00750, EC 4.1.3.39). Catalysed by 4-hydroxy 2-oxovalerate aldolase: CDG81_13340.
- OPC8-CoA <=> trans-2-Enoyl-OPC8-CoA. OPC8-CoA + FAD <=> trans-2-Enoyl-OPC8-CoA + FADH2 (R07888, EC 1.3.3.6). Catalysed by acyl-CoA oxidase: CDG81_07405, CDG81_17075, CDG81_22980.
- 3-Oxo-OPC8-CoA <=> OPC6-CoA. OPC6-CoA + Acetyl-CoA <=> CoA + 3-Oxo-OPC8-CoA (R07891, EC 2.3.1.16). Catalysed by acetyl-CoA acyltransferase: CDG81_15785.
- OPC6-CoA <=> trans-2-Enoyl-OPC6-CoA. OPC6-CoA + FAD <=> trans-2-Enoyl-OPC6-CoA + FADH2 (R07892, EC 1.3.3.6). Catalysed by acyl-CoA oxidase: CDG81_07405, CDG81_17075, CDG81_22980.
- 3-Oxo-OPC6-CoA <=> OPC4-CoA. OPC4-CoA + Acetyl-CoA <=> CoA + 3-Oxo-OPC6-CoA (R07895, EC 2.3.1.16). Catalysed by acetyl-CoA acyltransferase: CDG81_15785.
- OPC4-CoA <=> trans-2-Enoyl-OPC4-CoA. OPC4-CoA + FAD <=> trans-2-Enoyl-OPC4-CoA + FADH2 (R07896, EC 1.3.3.6). Catalysed by acyl-CoA oxidase: CDG81_07405, CDG81_17075, CDG81_22980.
- 3-Oxo-OPC4-CoA <=> (+)-7-Isojasmonic acid CoA. (+)-7-Isojasmonic acid CoA + Acetyl-CoA <=> CoA + 3-Oxo-OPC4-CoA (R07899, EC 2.3.1.16). Catalysed by acetyl-CoA acyltransferase: CDG81_15785.
- Pyruvate <=> Oxaloacetate. ATP + Pyruvate + HCO3- <=> ADP + Orthophosphate + Oxaloacetate (R00344, EC 6.4.1.1). Catalysed by pyruvate carboxylase: CDG81_07050.
- (2S)-Ethylmalonyl-CoA <=> (2R)-Ethylmalonyl-CoA (R09979, EC 5.1.99.1). Catalysed by methylmalonyl-CoA/ethylmalonyl-CoA epimerase: mce.
- 2-Oxoglutarate <=> L-Glutamate. L-Glutamate + NADP+ + H2O <=> 2-Oxoglutarate + Ammonia + NADPH + H+ (R00248, EC 1.4.1.13). Catalysed by glutamate synthase (NADPH) large chain: CDG81_10115; glutamate synthase (NADPH) small chain: gltD (CDG81_10120).
- D-Erythrose 4-phosphate + Glycerone phosphate <=> Sedoheptulose 1,7-bisphosphate. Sedoheptulose 1,7-bisphosphate <=> Glycerone phosphate + D-Erythrose 4-phosphate (R01829, EC 4.1.2.13). Catalysed by fructose-bisphosphate aldolase, class I: CDG81_11275.
- S-Adenosyl-L-methionine <=> S-Adenosylmethioninamine. S-Adenosyl-L-methionine + H+ <=> S-Adenosylmethioninamine + CO2 (R00178, EC 4.1.1.50). Catalysed by S-adenosylmethionine decarboxylase: speD (CDG81_16490).
- 5'-Methylthioadenosine <=> 5-Methylthio-D-ribose. 5'-Methylthioadenosine + H2O <=> Adenine + 5-Methylthio-D-ribose (R01401, EC 3.2.2.9). Catalysed by adenosylhomocysteine nucleosidase: CDG81_12025, CDG81_13030.
- 5'-Methylthioadenosine <=> S-Methyl-5-thio-D-ribose 1-phosphate. 5'-Methylthioadenosine + Orthophosphate <=> Adenine + S-Methyl-5-thio-D-ribose 1-phosphate (R01402, EC 2.4.2.28). Catalysed by purine-nucleoside/S-methyl-5'-thioadenosine phosphorylase / adenosine deaminase: CDG81_07880.
- Uroporphyrinogen III <=> Precorrin 2. 2 S-Adenosyl-L-methionine + Uroporphyrinogen III <=> 2 S-Adenosyl-L-homocysteine + Precorrin 2 (R03194, EC 2.1.1.107). Catalysed by uroporphyrin-III C-methyltransferase / precorrin-2 dehydrogenase / sirohydrochlorin ferrochelatase: cobA (CDG81_07510).
- Precorrin 2 <=> Sirohydrochlorin. Precorrin 2 + NAD+ <=> Sirohydrochlorin + NADH + H+ (R03947, EC 1.3.1.76). Catalysed by uroporphyrin-III C-methyltransferase / precorrin-2 dehydrogenase / sirohydrochlorin ferrochelatase: cobA.
- Cobalt-precorrin 4 <=> Cobalt-precorrin 5A. Cobalt-precorrin 4 + S-Adenosyl-L-methionine <=> Cobalt-precorrin 5A + S-Adenosyl-L-homocysteine (R05810, EC 2.1.1.271). Catalysed by precorrin-4/cobalt-precorrin-4 C11-methyltransferase: cobM (CDG81_07545).
- Cobalt-precorrin 5B <=> Cobalt-precorrin 6. Cobalt-precorrin 5B + S-Adenosyl-L-methionine <=> Cobalt-precorrin 6 + S-Adenosyl-L-homocysteine (R07773, EC 2.1.1.195). Catalysed by cobalt-precorrin-5B (C1)-methyltransferase: CDG81_07540.
- Cobalt-precorrin 8 <=> Cobyrinate (R05814, EC 5.4.99.60). Catalysed by precorrin-8X/cobalt-precorrin-8 methylmutase: cobH (CDG81_07525).
- Cobyrinate <=> Cob(II)yrinate a,c diamide. Cobyrinate + 2 L-Glutamine + 2 ATP + 2 H2O <=> Cob(II)yrinate a,c diamide + 2 L-Glutamate + 2 ADP + 2 Orthophosphate (R05815, EC 6.3.5.11). Catalysed by cobyrinic acid a,c-diamide synthase: CDG81_07480.
- 5-Phosphoribosylamine <=> 5'-Phosphoribosylglycinamide. ATP + 5-Phosphoribosylamine + Glycine <=> ADP + Orthophosphate + 5'-Phosphoribosylglycinamide (R04144, EC 6.3.4.13). Catalysed by phosphoribosylamine---glycine ligase: CDG81_22270.
- 5'-Phosphoribosyl-N-formylglycinamide <=> 2-(Formamido)-N1-(5'-phosphoribosyl)acetamidine. ATP + 5'-Phosphoribosyl-N-formylglycinamide + L-Glutamine + H2O <=> ADP + Orthophosphate + 2-(Formamido)-N1-(5'-phosphoribosyl)acetamidine + L-Glutamate (R04463, EC 6.3.5.3). Catalysed by phosphoribosylformylglycinamidine synthase subunit PurS: CDG81_22890; phosphoribosylformylglycinamidine synthase subunit PurQ / glutaminase: CDG81_22895.
- Aminoimidazole ribotide <=> 5-Carboxyamino-1-(5-phospho-D-ribosyl)imidazole. ATP + Aminoimidazole ribotide + HCO3- <=> ADP + Orthophosphate + 5-Carboxyamino-1-(5-phospho-D-ribosyl)imidazole (R07404, EC 6.3.4.18). Catalysed by 5-(carboxyamino)imidazole ribonucleotide synthase: CDG81_04015.
- 5-Carboxyamino-1-(5-phospho-D-ribosyl)imidazole <=> 1-(5-Phospho-D-ribosyl)-5-amino-4-imidazolecarboxylate (R07405, EC 5.4.99.18). Catalysed by 5-(carboxyamino)imidazole ribonucleotide mutase: purE (CDG81_04045).
- 1-(5'-Phosphoribosyl)-5-amino-4-imidazolecarboxamide <=> 1-(5'-Phosphoribosyl)-5-formamido-4-imidazolecarboxamide. 10-Formyltetrahydrofolate + 1-(5'-Phosphoribosyl)-5-amino-4-imidazolecarboxamide <=> Tetrahydrofolate + 1-(5'-Phosphoribosyl)-5-formamido-4-imidazolecarboxamide (R04560, EC 2.1.2.3). Catalysed by phosphoribosylaminoimidazolecarboxamide formyltransferase / IMP cyclohydrolase: purH (CDG81_19295).
- 1-(5'-Phosphoribosyl)-5-formamido-4-imidazolecarboxamide <=> IMP. IMP + H2O <=> 1-(5'-Phosphoribosyl)-5-formamido-4-imidazolecarboxamide (R01127, EC 3.5.4.10). Catalysed by phosphoribosylaminoimidazolecarboxamide formyltransferase / IMP cyclohydrolase: purH.
- (R)-2,3-Dihydroxy-3-methylbutanoate <=> 3-Methyl-2-oxobutanoic acid. (R)-2,3-Dihydroxy-3-methylbutanoate <=> 3-Methyl-2-oxobutanoic acid + H2O (R04441, EC 4.2.1.9). Catalysed by dihydroxy-acid dehydratase: CDG81_06865.
- 3-Methyl-2-oxobutanoic acid <=> L-Valine. L-Valine + 2-Oxoglutarate <=> 3-Methyl-2-oxobutanoic acid + L-Glutamate (R01214, EC 2.6.1.42). Catalysed by branched-chain amino acid aminotransferase: CDG81_16330.
- (R)-2,3-Dihydroxy-3-methylpentanoate <=> (S)-3-Methyl-2-oxopentanoic acid. (R)-2,3-Dihydroxy-3-methylpentanoate <=> (S)-3-Methyl-2-oxopentanoic acid + H2O (R05070, EC 4.2.1.9). Catalysed by dihydroxy-acid dehydratase: CDG81_06865.
- (S)-3-Methyl-2-oxopentanoic acid <=> L-Isoleucine. L-Isoleucine + 2-Oxoglutarate <=> (S)-3-Methyl-2-oxopentanoic acid + L-Glutamate (R02199, EC 2.6.1.42). Catalysed by branched-chain amino acid aminotransferase: CDG81_16330.
- Chorismate <=> 2-Amino-2-deoxyisochorismate. 2-Amino-2-deoxyisochorismate + L-Glutamate <=> Chorismate + L-Glutamine (R08956, EC 2.6.1.86). Catalysed by 2-amino-4-deoxychorismate synthase: CDG81_16845.
- 2-Amino-2-deoxyisochorismate <=> (5S,6S)-6-Amino-5-hydroxycyclohexa-1,3-diene-1-carboxylate. 2-Amino-2-deoxyisochorismate + H2O <=> (5S,6S)-6-Amino-5-hydroxycyclohexa-1,3-diene-1-carboxylate + Pyruvate (R11463, EC 3.3.2.15). Catalysed by trans-2,3-dihydro-3-hydroxyanthranilic acid synthase: CDG81_16850.
- Glutaryl-CoA <=> Crotonoyl-CoA. Glutaryl-CoA + Electron-transferring flavoprotein <=> Crotonoyl-CoA + Reduced electron-transferring flavoprotein + CO2 (R02488, EC 1.3.8.6). Catalysed by glutaryl-CoA dehydrogenase: CDG81_08530, CDG81_08715.
- Precorrin 3A <=> Precorrin 3B. Precorrin 3A + Oxygen + NADH + H+ <=> Precorrin 3B + NAD+ + H2O (R05217, EC 1.14.13.83). Catalysed by precorrin-3B synthase: cobG (CDG81_07520).
- Precorrin 4 <=> Precorrin 5. S-Adenosyl-L-methionine + Precorrin 4 <=> S-Adenosyl-L-homocysteine + Precorrin 5 (R05181, EC 2.1.1.133). Catalysed by precorrin-4/cobalt-precorrin-4 C11-methyltransferase: cobM.
- Precorrin 8X <=> Hydrogenobyrinate (R05177, EC 5.4.99.61). Catalysed by precorrin-8X/cobalt-precorrin-8 methylmutase: cobH.
- Hydrogenobyrinate <=> Hydrogenobyrinate a,c diamide. Hydrogenobyrinate + 2 L-Glutamine + 2 ATP + 2 H2O <=> Hydrogenobyrinate a,c diamide + 2 Orthophosphate + 2 L-Glutamate + 2 ADP (R05224, EC 6.3.5.9). Catalysed by cobyrinic acid a,c-diamide synthase: CDG81_07480.
- D-Glycerate <=> 2-Phospho-D-glycerate. D-Glycerate + ATP <=> 2-Phospho-D-glycerate + ADP (R08572, EC 2.7.1.165). Catalysed by glycerate 2-kinase: CDG81_11910, CDG81_19545.
- (S)-4-Amino-5-oxopentanoate <=> 5-Aminolevulinate. 5-Aminolevulinate <=> (S)-4-Amino-5-oxopentanoate (R02272, EC 5.4.3.8). Catalysed by glutamate-1-semialdehyde 2,1-aminomutase: CDG81_11710, hemL (CDG81_20840).
- Protoporphyrinogen IX <=> Protoporphyrin. Protoporphyrinogen IX + 3 Oxygen <=> Protoporphyrin + 3 Hydrogen peroxide (R03222, EC 1.3.3.4). Catalysed by protoporphyrinogen/coproporphyrinogen III oxidase: hemG (CDG81_15755).
- Glycolate + Oxygen <=> Glyoxylate + Hydrogen peroxide (R00475, EC 1.1.3.15). Catalysed by glycolate dehydrogenase FAD-linked subunit: CDG81_04835; glycolate dehydrogenase iron-sulfur subunit: CDG81_04845.
- 1-Deoxy-D-xylulose 5-phosphate + Iminoglycine + Thiocarboxy-[sulfur-carrier protein] <=> 2-[(2R,5Z)-2-Carboxy-4-methylthiazol-5(2H)-ylidene]ethyl phosphate. 1-Deoxy-D-xylulose 5-phosphate + Iminoglycine + Thiocarboxy-[sulfur-carrier protein] <=> 2-[(2R,5Z)-2-Carboxy-4-methylthiazol-5(2H)-ylidene]ethyl phosphate + Sulfur-carrier protein + 2 H2O (R10247, EC 2.8.1.10). Catalysed by thiazole synthase: thiG (CDG81_02285).
- 4-Amino-2-methyl-5-(phosphooxymethyl)pyrimidine <=> 4-Amino-5-hydroxymethyl-2-methylpyrimidine diphosphate. ATP + 4-Amino-2-methyl-5-(phosphooxymethyl)pyrimidine <=> ADP + 4-Amino-5-hydroxymethyl-2-methylpyrimidine diphosphate (R04509, EC 2.7.4.7). Catalysed by hydroxymethylpyrimidine/phosphomethylpyrimidine kinase: thiD (CDG81_02310), thiD (CDG81_05500).
- Demethylmenaquinol <=> Menaquinol. Demethylmenaquinol + S-Adenosyl-L-methionine <=> Menaquinol + S-Adenosyl-L-homocysteine (R09736, EC 2.1.1.163). Catalysed by demethylmenaquinone methyltransferase / 2-methoxy-6-polyprenyl-1,4-benzoquinol methylase: CDG81_20490.
- 2-Methoxy-6-all-trans-polyprenyl-1,4-benzoquinol <=> 5-Methoxy-2-methyl-3-(all-trans-polyprenyl)benzene-1,4-diol. S-Adenosyl-L-methionine + 2-Methoxy-6-all-trans-polyprenyl-1,4-benzoquinol <=> S-Adenosyl-L-homocysteine + 5-Methoxy-2-methyl-3-(all-trans-polyprenyl)benzene-1,4-diol (R09737, EC 2.1.1.201). Catalysed by demethylmenaquinone methyltransferase / 2-methoxy-6-polyprenyl-1,4-benzoquinol methylase: CDG81_20490.
- Cob(II)yrinate a,c diamide <=> Adenosyl cobyrinate a,c diamide. 2 ATP + 2 Cob(II)yrinate a,c diamide + [Reduced NADPH---hemoprotein reductase] <=> 2 Triphosphate + 2 Adenosyl cobyrinate a,c diamide + [Oxidized NADPH---hemoprotein reductase] (R12184, EC 2.5.1.17). Catalysed by cob(I)alamin adenosyltransferase: cobO (CDG81_07475).
- Adenosyl cobyrinate a,c diamide <=> Adenosyl cobyrinate hexaamide. Adenosyl cobyrinate a,c diamide + 4 L-Glutamine + 4 ATP + 4 H2O <=> Adenosyl cobyrinate hexaamide + 4 L-Glutamate + 4 Orthophosphate + 4 ADP (R05225, EC 6.3.5.10). Catalysed by adenosylcobyric acid synthase: CDG81_07335.
- Dimethylbenzimidazole <=> N1-(5-Phospho-alpha-D-ribosyl)-5,6-dimethylbenzimidazole. Nicotinate D-ribonucleotide + Dimethylbenzimidazole <=> Nicotinate + N1-(5-Phospho-alpha-D-ribosyl)-5,6-dimethylbenzimidazole + H+ (R04148, EC 2.4.2.21). Catalysed by nicotinate-nucleotide--dimethylbenzimidazole phosphoribosyltransferase: cobT (CDG81_16310).
- N1-(5-Phospho-alpha-D-ribosyl)-5,6-dimethylbenzimidazole <=> alpha-Ribazole. N1-(5-Phospho-alpha-D-ribosyl)-5,6-dimethylbenzimidazole + H2O <=> alpha-Ribazole + Orthophosphate (R04594, EC 3.1.3.73). Catalysed by ribonuclease H / adenosylcobalamin/alpha-ribazole phosphatase: CDG81_06615.
- trans-Cinnamate <=> cis-3-(3-Carboxyethenyl)-3,5-cyclohexadiene-1,2-diol. trans-Cinnamate + Oxygen + NADH + H+ <=> cis-3-(3-Carboxyethenyl)-3,5-cyclohexadiene-1,2-diol + NAD+ (R06783, EC 1.14.12.19). Catalysed by 3-phenylpropionate/trans-cinnamate dioxygenase ferredoxin reductase component: CDG81_21985.
- p-Tolualdehyde <=> Toluate. p-Tolualdehyde + NADP+ + H2O <=> Toluate + NADPH + H+ (R05289, EC 1.2.1.28). Catalysed by benzaldehyde dehydrogenase (NAD): CDG81_04545.
- 2-Methylbenzaldehyde <=> o-Toluate. 2-Methylbenzaldehyde + NADP+ + H2O <=> o-Toluate + NADPH + H+ (R05663, EC 1.2.1.28). Catalysed by benzaldehyde dehydrogenase (NAD): CDG81_04545.
- 3-Methylbenzaldehyde <=> m-Methylbenzoate. 3-Methylbenzaldehyde + NADP+ + H2O <=> m-Methylbenzoate + NADPH + H+ (R05664, EC 1.2.1.28). Catalysed by benzaldehyde dehydrogenase (NAD): CDG81_04545.
- Phenylacetic acid <=> Phenylacetyl-CoA. ATP + Phenylacetic acid + CoA <=> AMP + Diphosphate + Phenylacetyl-CoA (R02539, EC 6.2.1.30). Catalysed by phenylacetate-CoA ligase: paaF (CDG81_21290).
- Phenylacetyl-CoA <=> 2-(1,2-Epoxy-1,2-dihydrophenyl)acetyl-CoA. Phenylacetyl-CoA + Oxygen + NADPH + H+ <=> 2-(1,2-Epoxy-1,2-dihydrophenyl)acetyl-CoA + H2O + NADP+ (R09838, EC 1.14.13.149). Catalysed by ring-1,2-phenylacetyl-CoA epoxidase subunit PaaC: paaI (CDG81_20505), paaI (CDG81_21265); ring-1,2-phenylacetyl-CoA epoxidase subunit PaaD: paaJ (CDG81_21260).
- 5-Carboxy-2-pentenoyl-CoA <=> (3S)-3-Hydroxyadipyl-CoA. 5-Carboxy-2-pentenoyl-CoA + H2O <=> (3S)-3-Hydroxyadipyl-CoA (R06942, EC 4.2.1.17). Catalysed by enoyl-CoA hydratase: CDG81_05410; 3-hydroxyacyl-CoA dehydrogenase / enoyl-CoA hydratase / 3-hydroxybutyryl-CoA epimerase: CDG81_04860.
- (3S)-3-Hydroxyadipyl-CoA <=> 3-Oxoadipyl-CoA. (3S)-3-Hydroxyadipyl-CoA + NAD+ <=> 3-Oxoadipyl-CoA + NADH + H+ (R06941, EC 1.1.1.35). Catalysed by 3-hydroxyacyl-CoA dehydrogenase / enoyl-CoA hydratase / 3-hydroxybutyryl-CoA epimerase: CDG81_04860.
- 3-Oxoadipyl-CoA <=> Succinyl-CoA. Succinyl-CoA + Acetyl-CoA <=> CoA + 3-Oxoadipyl-CoA (R00829, EC 2.3.1.16). Catalysed by acetyl-CoA acyltransferase: CDG81_15785.
- Coproporphyrinogen III <=> Coproporphyrin III. Coproporphyrinogen III + 3 Oxygen <=> Coproporphyrin III + 3 Hydrogen peroxide (R04178, EC 1.3.3.15). Catalysed by protoporphyrinogen/coproporphyrinogen III oxidase: hemG.
- L-Tryptophan <=> L-Formylkynurenine. L-Tryptophan + Oxygen <=> L-Formylkynurenine (R00678, EC 1.13.11.11). Catalysed by tryptophan 2,3-dioxygenase: CDG81_11715.
- Glycine <=> Iminoglycine. Glycine + Oxygen <=> Iminoglycine + Hydrogen peroxide (R07463, EC 1.4.3.19). Catalysed by glycine oxidase: thiO (CDG81_02275).
- Oxaloacetate <=> L-Aspartate. L-Aspartate + 2-Oxoglutarate <=> Oxaloacetate + L-Glutamate (R00355, EC 2.6.1.1). Catalysed by aspartate aminotransferase: CDG81_20255.
- (6Z,9Z,12Z,15Z,18Z,21Z)-Tetracosahexaenoyl-CoA => (2E,6Z,9Z,12Z,15Z,18Z,21Z)-Tetracosaheptaenoyl-CoA. (6Z,9Z,12Z,15Z,18Z,21Z)-Tetracosahexaenoyl-CoA + Oxygen <=> (2E,6Z,9Z,12Z,15Z,18Z,21Z)-Tetracosaheptaenoyl-CoA + Hydrogen peroxide (R07934, EC 1.3.3.6). Catalysed by acyl-CoA oxidase: CDG81_07405, CDG81_17075, CDG81_22980.
- (6Z,9Z,12Z,15Z,18Z)-Tetracosapentaenoyl-CoA => (2E,6Z,9Z,12Z,15Z,18Z)-Tetracosahexaenoyl-CoA. (6Z,9Z,12Z,15Z,18Z)-Tetracosapentaenoyl-CoA + Oxygen <=> (2E,6Z,9Z,12Z,15Z,18Z)-Tetracosahexaenoyl-CoA + Hydrogen peroxide (R07950, EC 1.3.3.6). Catalysed by acyl-CoA oxidase: CDG81_07405, CDG81_17075, CDG81_22980.
- Sirohydrochlorin <=> Siroheme. Siroheme + 2 H+ <=> Fe2+ + Sirohydrochlorin (R02864, EC 4.99.1.4). Catalysed by uroporphyrin-III C-methyltransferase / precorrin-2 dehydrogenase / sirohydrochlorin ferrochelatase: cobA.
- Indoleglycerol phosphate <=> Indole. Indoleglycerol phosphate <=> Indole + D-Glyceraldehyde 3-phosphate (R02340, EC 4.2.1.20). Catalysed by tryptophan synthase alpha chain: CDG81_20635; tryptophan synthase beta chain: trpB.
- 3-Methyl-2-oxobutanoic acid <=> 2-Dehydropantoate. 5,10-Methylenetetrahydrofolate + 3-Methyl-2-oxobutanoic acid + H2O <=> Tetrahydrofolate + 2-Dehydropantoate (R01226, EC 2.1.2.11). Catalysed by 3-methyl-2-oxobutanoate hydroxymethyltransferase: panB (CDG81_06695).
- D-4'-Phosphopantothenate <=> (R)-4'-Phosphopantothenoyl-L-cysteine. CTP + D-4'-Phosphopantothenate + L-Cysteine <=> CMP + Diphosphate + (R)-4'-Phosphopantothenoyl-L-cysteine (R04231, EC 6.3.2.5). Catalysed by phosphopantothenoylcysteine decarboxylase / phosphopantothenate---cysteine ligase: coaBC (CDG81_14985).
- (R)-4'-Phosphopantothenoyl-L-cysteine <=> Pantetheine 4'-phosphate. (R)-4'-Phosphopantothenoyl-L-cysteine <=> Pantetheine 4'-phosphate + CO2 (R03269, EC 4.1.1.36). Catalysed by phosphopantothenoylcysteine decarboxylase / phosphopantothenate---cysteine ligase: coaBC.
- Phosphoenolpyruvate + D-Erythrose 4-phosphate <=> 2-Dehydro-3-deoxy-D-arabino-heptonate 7-phosphate. Phosphoenolpyruvate + D-Erythrose 4-phosphate + H2O <=> 2-Dehydro-3-deoxy-D-arabino-heptonate 7-phosphate + Orthophosphate (R01826, EC 2.5.1.54). Catalysed by 3-deoxy-7-phosphoheptulonate synthase: CDG81_12745, CDG81_16145, CDG81_16860, CDG81_20630.
- 3-Dehydroquinate <=> 3-Dehydroshikimate. 3-Dehydroquinate <=> 3-Dehydroshikimate + H2O (R03084, EC 4.2.1.10). Catalysed by 3-dehydroquinate dehydratase II: aroQ (CDG81_15100).
- Shikimate 3-phosphate <=> 5-O-(1-Carboxyvinyl)-3-phosphoshikimate. Phosphoenolpyruvate + Shikimate 3-phosphate <=> Orthophosphate + 5-O-(1-Carboxyvinyl)-3-phosphoshikimate (R03460, EC 2.5.1.19). Catalysed by 3-phosphoshikimate 1-carboxyvinyltransferase: aroA (CDG81_04365).
- Acetate <=> Acetyl-CoA. ATP + Acetate + CoA <=> AMP + Diphosphate + Acetyl-CoA (R00235, EC 6.2.1.1). Catalysed by acetyl-CoA synthetase: acs (CDG81_01220).
- Pyridoxine phosphate <=> Pyridoxal phosphate. Pyridoxine phosphate + Oxygen <=> Hydrogen peroxide + Pyridoxal phosphate (R00278, EC 1.4.3.5). Catalysed by pyridoxamine 5'-phosphate oxidase: pdxH (CDG81_02865).
- L-4-Hydroxyphenylglycine + L-Arginine + L-Serine <=> Nocardicin G. 5 ATP + 3 L-4-Hydroxyphenylglycine + L-Arginine + L-Serine + H2O <=> 5 AMP + 5 Diphosphate + Nocardicin G + L-4-Hydroxyphenylglycyl-L-arginine (R10880). Catalysed by MbtH protein: CDG81_18255, CDG81_21525.
- D-Galactonate <=> 2-Dehydro-3-deoxy-D-galactonate. D-Galactonate <=> 2-Dehydro-3-deoxy-D-galactonate + H2O (R03033, EC 4.2.1.6). Catalysed by galactonate dehydratase: CDG81_03535, CDG81_04940.
- Thiamin monophosphate <=> Thiamine. Thiamin monophosphate + H2O <=> Thiamine + Orthophosphate (R02135, EC 3.1.3.100). Catalysed by ribosome biogenesis GTPase / thiamine phosphate phosphatase: rsgA (CDG81_04360).
- 2-trans,6-trans-Farnesal <=> Farnesoic acid. 2-trans,6-trans-Farnesal + NAD+ + H2O <=> Farnesoic acid + NADH + H+ (R08146, EC 1.2.1.3). Catalysed by aldehyde dehydrogenase (NAD+): CDG81_18950.
- Orotidine 5'-phosphate <=> UMP. Orotidine 5'-phosphate <=> UMP + CO2 (R00965, EC 4.1.1.23). Catalysed by orotidine-5'-phosphate decarboxylase: pyrF (CDG81_15005).
- (Gal)1 (GlcNAc)2 (S)1 <=> (Gal)1 (GlcNAc)1 (S)1. G13074 + H2O <=> G01391 + N-Acetyl-D-glucosamine (R07809, EC 3.2.1.52). Catalysed by hexosaminidase: CDG81_09160.
- (Gal)1 (GlcNAc)2 (S)2 <=> (Gal)1 (GlcNAc)1 (S)1. G13073 + H2O <=> G01391 + N-Acetyl-D-glucosamine 6-sulfate (R07810, EC 3.2.1.52). Catalysed by hexosaminidase: CDG81_09160.
